1290428.3 (emmamglass/PATHGENN): Selenocompound metabolism
Organism: Rickettsia prowazekii str. Breinl
4 reactions and 10 genes.
The model file names no subsystems; reactions are grouped by the subsystem or pathway that their identifiers have in BiGG, VMH, KEGG or MetaCyc, so a group may be only a fragment of its pathway.
Identifiers like rpw:M9W_02165 are KEGG genes, often of other species, which seem to stand in for this genome's matching genes.

reaction | equation | compartment | EC | gene rule | PMID
rxn32752_c: Hydrogen selenide:NADP+ oxidoreductase | Selenite + 3 NADPH + 4 H+ <-> Selenide + 3 H2O + 3 NADP | cytosol | 1.8.1.-, 1.8.1.9 | rpw:M9W_02165 or ipo:Ilyop_2474 or rpr:RP514 or sali:L593_11230 or msal:DSM43276_02439 | -
rxn16213_c: methaneselenol:NADP+ oxidoreductase | Methylselenic acid + 2 NADPH + 3 H+ <-> Methaneselenol + 2 H2O + 2 NADP | cytosol | 1.8.1.9 | rpw:M9W_02165 or ipo:Ilyop_2474 or rpr:RP514 or sali:L593_11230 or msal:DSM43276_02439 | -
rxn23129_c: ATP:selenate adenylyltransferase | Selenate + ATP <-> PPi + Adenylylselenate | cytosol | 2.7.7.4 | pmob:HG718_01310 or brc:BCCGELA001_32535 or sno:Snov_3279 or mpri:MP3633_1963 | -
rxn16206_c: 5-methyltetrahydropteroyltri-L-glutamate:L-selenohomocysteine Se-methyltransferase | 5-Methyltetrahydropteroyltri-L-glutamate + Selenohomocysteine <-> Tetrahydropteroyltri-L-glutamate + Selenomethionine | cytosol | 2.1.1.13, 2.1.1.14 | daa:AKL17_2636 | -

Genes: rpw:M9W_02165, ipo:Ilyop_2474, rpr:RP514, sali:L593_11230, msal:DSM43276_02439, pmob:HG718_01310, brc:BCCGELA001_32535, sno:Snov_3279, mpri:MP3633_1963, daa:AKL17_2636